A KEGG organism pathway
Organism: Haemophilus influenzae 723 (Prokaryotes > Bacteria > other Gammaproteobacteria > Haemophilus)
The steps and any description are KEGG's general ones. This genome's genes are matched to them by orthology.

Reactions
- Acetyl-CoA => Acetoacetyl-CoA. 2 Acetyl-CoA <=> CoA + Acetoacetyl-CoA (R00238, EC 2.3.1.9). Catalysed by acetyl-CoA C-acetyltransferase: thlA (NTHI723_00839).
- 2-Phosphoglycolate => Glycolate. 2-Phosphoglycolate + H2O <=> Glycolate + Orthophosphate (R01334, EC 3.1.3.18). Catalysed by phosphoglycolate phosphatase: gph (NTHI723_01129).
- Hydrogen peroxide => Oxygen. 2 Hydrogen peroxide <=> Oxygen + 2 H2O (R00009, EC 1.11.1.6). Catalysed by catalase: katA (NTHI723_00685).
- Glycine => L-Serine. 5,10-Methylenetetrahydrofolate + Glycine + H2O <=> Tetrahydrofolate + L-Serine (R00945, EC 2.1.2.1). Catalysed by glycine hydroxymethyltransferase: glyA (NTHI723_00726).
- Hydroxypyruvate => D-Glycerate. D-Glycerate + NAD+ <=> Hydroxypyruvate + NADH + H+ (R01388, EC 1.1.1.29). Catalysed by glycerate dehydrogenase: NTHI723_00019.
- Glycine => Ammonia. Glycine + Tetrahydrofolate + NAD+ <=> 5,10-Methylenetetrahydrofolate + Ammonia + CO2 + NADH + H+ (R01221, EC 1.4.1.27). Catalysed by dihydrolipoyl dehydrogenase: lpdA (NTHI723_00331).
- (S)-Malate <=> Oxaloacetate. (S)-Malate + NAD+ <=> Oxaloacetate + NADH + H+ (R00342, EC 1.1.1.37). Catalysed by malate dehydrogenase: mdh (NTHI723_00437).
- Formate <=> CO2. Formate + NAD+ <=> H+ + CO2 + NADH (R00519, EC 1.17.1.9). Catalysed by formate dehydrogenase major subunit: fdnG_1 (NTHI723_01711), fdnG_2 (NTHI723_01712); formate dehydrogenase iron-sulfur subunit: fdoH_2 (NTHI723_01710); formate dehydrogenase subunit gamma: fdnI (NTHI723_01709).
- Glycolate <=> Glyoxylate. Glycolate + NAD+ <=> Glyoxylate + NADH + H+ (R00717, EC 1.1.1.29). Catalysed by glycerate dehydrogenase: NTHI723_00019.
- L-Glutamate => L-Glutamine. ATP + L-Glutamate + Ammonia <=> ADP + Orthophosphate + L-Glutamine (R00253, EC 6.3.1.2). Catalysed by glutamine synthetase: glnA (NTHI723_00743).
- D-Glycerate => 2-Phospho-D-glycerate. D-Glycerate + ATP <=> 2-Phospho-D-glycerate + ADP (R08572, EC 2.7.1.165). Catalysed by glycerate 2-kinase: glxK (NTHI723_01621).
- 4-Hydroxy-2-oxoglutarate <=> Pyruvate + Glyoxylate (R00470, EC 4.1.3.42). Catalysed by 2-dehydro-3-deoxyphosphogluconate aldolase / (4S)-4-hydroxy-2-oxoglutarate aldolase: eda (NTHI723_01669).
- N-Formylderivatives => Formate. 10-Formyltetrahydrofolate + H2O <=> Formate + Tetrahydrofolate (R00944, EC 3.5.1.10). Catalysed by formyltetrahydrofolate deformylase: purU (NTHI723_01799).

The pathway described above: Glyoxylate and dicarboxylate metabolism - Haemophilus influenzae 723
KEGG pathway hix00630
Class: Metabolism > Carbohydrate metabolism
